AGORA2 Helicobacter pylori Hp P 8b: Purine catabolism
Organism: Helicobacter pylori Hp P 8b
10 reactions and 12 genes.
Reactions are grouped by the subsystem they have in other AGORA2 strains.

1. 5-Hydroxyisourate amidohydrolase (5HISAH)
   5-Hydroxyisourate + H2O ⇌ 5-Hydroxy-2-oxo-4-ureido-2,5-dihydro-1H-imidazole-5-carboxylate + H+  (cytoplasm)
   Genes: WP_000924880.1 or AYS22_RS03010 or WP_000406721.1 or AYS22_RS01715

2. Purine nucleoside:orthophosphate ribosyltransferase (PNSDOPRT)
   Nebularine + phosphate ⇌ Purine + alpha-D-Ribose 1-phosphate  (cytoplasm)
   Genes: WP_000187726.1 or WP_000725431.1 or WP_000922970.1

3. Purine-Nucleoside Phosphorylase (Guanosine) (PUNP3), EC 2.4.2.1, 2.4.2.15
   Guanosine + phosphate ⇌ Guanine + alpha-D-Ribose 1-phosphate  (cytoplasm)
   Genes: AYS22_RS06010 or WP_000922970.1 or WP_000725431.1 or WP_000187726.1 or WP_000405970.1

4. Purine-Nucleoside Phosphorylase (Deoxyguanosine) (PUNP4), EC 2.4.2.1, 2.4.2.4
   Deoxyguanosine + phosphate ⇌ 2-Deoxy-D-ribose 1-phosphate + Guanine  (cytoplasm)
   Genes: AYS22_RS06010 or WP_000725431.1 or WP_000187726.1 or WP_000922970.1

5. Purine-Nucleoside Phosphorylase (Deoxyadenosine) (PUNP2), EC 2.4.2.1
   2-deoxyadenosine + phosphate ⇌ 2-Deoxy-D-ribose 1-phosphate + Adenine  (cytoplasm)
   Genes: AYS22_RS06010 or WP_000187726.1 or WP_000725431.1 or WP_000922970.1

6. Purine-Nucleoside Phosphorylase (Deoxyinosine) (PUNP6), EC 2.4.2.1, 2.4.2.4
   Deoxyinosine + phosphate ⇌ 2-Deoxy-D-ribose 1-phosphate + Hypoxanthine  (cytoplasm)
   Genes: AYS22_RS06010 or WP_000922970.1 or WP_000187726.1 or WP_000725431.1

7. Purine-Nucleoside Phosphorylase (Inosine) (PUNP5), EC 2.4.2.1, 2.4.2.15
   Inosine + phosphate ⇌ Hypoxanthine + alpha-D-Ribose 1-phosphate  (cytoplasm)
   Genes: AYS22_RS06010 or WP_000725431.1 or WP_000187726.1 or WP_000922970.1 or WP_000405970.1

8. 5-Ureido-4-imidazole carboxylate hydrolase (UICH)
   5-Ureido-4-imidazole carboxylate + H2O + 2 H+ ⇌ 4-Amino-5-imidazolecarboxylic acid + CO2 + Ammonium  (cytoplasm)
   Genes: WP_000827168.1 or AYS22_RS00630

9. Ureidoglycine aminohydrolase (URDGLYAH), EC 3.5.3.26
   H2O + Ureidoglycine ⇌ Ammonium + (-)-Ureidoglycolate  (cytoplasm)
   Genes: WP_000827168.1 or AYS22_RS00630

10. Xanthine phosphoribosyltransferase, reversible (XPPTr), EC 2.4.2.22, 2.4.2.8
   Diphosphate + Xanthosine 5-phosphate ⇌ 5-Phospho-alpha-D-ribose 1-diphosphate + Xanthine  (cytoplasm)
   Genes: AYS22_RS03775